Cardiolipin Biosynthesis CL(i-14:0/15:0/21:0/21:0) (SMP0312207)

Organism: Mus musculus
Category: Metabolite Pathway / Metabolic

Description
Cardiolipin (CL) is an important component of the inner mitochondrial membrane where it constitutes about 20% of the total lipid composition. It is essential for the optimal function of numerous enzymes that are involved in mitochondrial energy metabolism (Wikipedia). Cardiolipin biosynthesis occurs mainly in the mitochondria, but there also exists an alternative synthesis route for CDP-diacylglycerol that takes place in the endoplasmic reticulum. This second route may supplement this pathway. All membrane-localized enzymes are coloured dark green in the image. First, dihydroxyacetone phosphate (or glycerone phosphate) from glycolysis is used by the cytosolic enzyme glycerol-3-phosphate dehydrogenase [NAD(+)] to synthesize sn-glycerol 3-phosphate. Second, the mitochondrial outer membrane enzyme glycerol-3-phosphate acyltransferase esterifies an acyl-group to the sn-1 position of sn-glycerol 3-phosphate to form 1-acyl-sn-glycerol 3-phosphate (lysophosphatidic acid or LPA). Third, the enzyme 1-acyl-sn-glycerol-3-phosphate acyltransferase converts LPA into phosphatidic acid (PA or 1,2-diacyl-sn-glycerol 3-phosphate) by esterifying an acyl-group to the sn-2 position of the glycerol backbone. PA is then transferred to the inner mitochondrial membrane to continue cardiolipin synthesis. Fourth, magnesium-dependent phosphatidate cytidylyltransferase catalyzes the conversion of PA into CDP-diacylglycerol. Fifth, CDP-diacylglycerol--glycerol-3-phosphate 3-phosphatidyltransferase synthesizes phosphatidylglycerophosphate (PGP). Sixth, phosphatidylglycerophosphatase and protein-tyrosine phosphatase dephosphorylates PGP to form phosphatidylglycerol (PG). Last, cardiolipin synthase catalyzes the synthesis of cardiolipin by transferring a phosphatidyl group from a second CDP-diacylglycerol to PG. It requires a divalent metal cation cofactor.

Proteins
Glycerol-3-phosphate dehydrogenase [NAD(+)], cytoplasmic (Gpd1, P13707); Glycerol-3-phosphate dehydrogenase [NAD(+)], cytoplasmic (Gpd1, Q5DTS5); 1-Acyl-sn-glycerol-3-phosphate acyltransferase epsilon (Agpat5, Q9D1E8); 1-acyl-sn-glycerol-3-phosphate acyltransferase epsilon (Agpat5, Q8CGN6); Phosphatidate cytidylyltransferase 2 (Cds2, Q99L43); Phosphatidate cytidylyltransferase 2 (Cds2, Q6NSU1); CDP-diacylglycerol--glycerol-3-phosphate 3-phosphatidyltransferase, mitochondrial (Pgs1, Q8BHF7); CDP-diacylglycerol--glycerol-3-phosphate 3-phosphatidyltransferase, mitochondrial (Pgs1, Q8R4R7); Phosphatidylglycerophosphatase and protein-tyrosine phosphatase 1 (Ptpmt1, Q66GT5); Phosphatidylglycerophosphatase and protein-tyrosine phosphatase 1 (Ptpmt1, Q9D622); Glycerol-3-phosphate acyltransferase; Cardiolipin synthase

Genes in the diagram
Gpam, Crls1

Metabolites
Coenzyme A; Cytidine monophosphate; Cytidine triphosphate; Dihydroxyacetone phosphate; Glycerol 3-phosphate; Hydrogen Ion; Isotetradecanoyl-CoA; LysoPA(i-14:0/0:0); NAD; NADH; Pentadecanoyl-CoA; PG(16:0/16:0); Phosphate; Pyrophosphate; Water

Reactions among these elements
1. Dihydroxyacetone phosphate + NADH => Glycerol 3-phosphate + NAD; catalysed by Glycerol-3-phosphate dehydrogenase [NAD(+)], cytoplasmic (Gpd1)
2. Isotetradecanoyl-CoA + Glycerol 3-phosphate => Coenzyme A + LysoPA(i-14:0/0:0); catalysed by Glycerol-3-phosphate acyltransferase

References
PMID 3027100, PMID 3755721, PMID 3015943, PMID 1721057, PMID 16682971, PMID 16141072